AGORA2 Bifidobacterium animalis lactis Bi 07: Bile acid metabolism
Organism: Bifidobacterium animalis lactis Bi 07
7 reactions and 1 gene.

1. Glycochenodeoxycholate hydrolysis by bile salt hydrolase (EC 3.5.1.24) (GCDCHOLBHSe)
   glycochenodeoxycholate + H2O → chenodeoxycholate + Glycine + H+  (extracellular space)
   Genes: 742729.3.853.peg

2. Glycocholate hydrolysis by bile salt hydrolase (EC 3.5.1.24) (GCHOLBHSe)
   glycocholate + H2O → Cholate + Glycine + H+  (extracellular space)
   Genes: 742729.3.853.peg

3. Glycodeoxycholate hydrolysis by bile salt hydrolase (EC 3.5.1.24) (GDCABSHe)
   Glycodeoxycholic Acid + H2O → deoxycholic acid + Glycine + H+  (extracellular space)

4. Taurochenodeoxycholate hydrolysis by bile salt hydrolase (EC 3.5.1.24, EC 3.5.1.74) (TCDCHOLBHSe)
   H2O + taurochenodeoxycholate → chenodeoxycholate + H+ + Taurine  (extracellular space)
   Genes: 742729.3.853.peg

5. Taurocholate hydrolysis by bile salt hydrolase (EC 3.5.1.24) (TCHOLBHSe)
   H2O + taurocholate → Cholate + H+ + Taurine  (extracellular space)
   Genes: 742729.3.853.peg

6. Taurodeoxycholate hydrolysis by bile salt hydrolase (EC 3.5.1.24) (TDCABSHe)
   H2O + Taurodeoxycholic acid → deoxycholic acid + Taurine  (extracellular space)

7. Taurolithocholate hydrolysis by bile salt hydrolase (EC 3.5.1.24) (TLCABSHe)
   taurolithocholate + H2O → lithocholate + Taurine  (extracellular space)